One subsystem of Path2Models BMID000000142404, a genome-scale metabolic model of Thermobacillus composti (strain DSM 18247 / JCM 13945 / KWC4): 1 reaction and 1 gene.
The model assigns no subsystems; reactions are grouped by the KEGG pathway of their KEGG reaction, so a group may be only a fragment of its pathway. Arrows are two-way because the pipeline did not curate directions.

reaction | equation | compartment | EC | gene rule | PMID
dTDPglucose 4,6-hydro-lyase | H2O + dTDP-4-dehydro-6-deoxy-alpha-D-glucose <-> dTDP-alpha-D-glucose | intracellular | 4.2.1.46 | Theco_3903 | -

Subsystem: Biosynthesis of vancomycin group antibiotics